Pathway: Lipopolysaccharide biosynthesis - Salmonella enterica subsp. enterica serovar Cubana
KEGG pathway seec00540
Organism: Salmonella enterica subsp. enterica serovar Cubana (Prokaryotes > Bacteria > Enterobacteria > Salmonella)
Projected from a reference pathway through KEGG orthologs, so not all of it need apply to this organism.
Class: Metabolism > Glycan biosynthesis and metabolism

Lipopolysaccharide (LPS) is the major component of the outer membrane of Gram-negative bacteria consisting of three domains: a hydrophobic anchor called lipid A, a non-repeating core oligosaccharide (OS) and a repetitive glycan polymer called O-antigen or O-polysaccharide (O-PS). The enzymes for the biosynthesis of lipid A are well conserved among Gram-negative bacterial species. The core OS connecting lipid A with O-antigen is divided into inner and outer parts. Five core types, K-12 and R1-R4, are identified in Escherichia coli, with the common inner part composed of Kdo (ketodeoxyoctulosonic acid) and Hep (heptose) residues and the outer part made of various sugar residues. O-antigen is the most variable part used for serotyping of pathogenic Escherichia coli, where about 170 types are known. All three domains are involved in toxicity, pathogenicity, antimicrobial resistance and other activities.

## KDO2-lipid A biosynthesis, Raetz pathway, LpxL-LpxM type (module M00060, complete in this genome)
1. UDP-N-acetyl-alpha-D-glucosamine => UDP-3-O-(3-hydroxytetradecanoyl)-N-acetylglucosamine. (3R)-3-Hydroxytetradecanoyl-[acyl-carrier protein] + UDP-N-acetyl-alpha-D-glucosamine <=> Acyl-carrier protein + UDP-3-O-(3-hydroxytetradecanoyl)-N-acetylglucosamine (R04567, EC 2.3.1.129). Catalysed by UDP-N-acetylglucosamine acyltransferase: CFSAN002050_07680.
2. UDP-3-O-(3-hydroxytetradecanoyl)-N-acetylglucosamine => UDP-3-O-(3-hydroxytetradecanoyl)-D-glucosamine. UDP-3-O-(3-hydroxytetradecanoyl)-N-acetylglucosamine + H2O <=> UDP-3-O-(3-hydroxytetradecanoyl)-D-glucosamine + Acetate (R04587, EC 3.5.1.108). Catalysed by UDP-3-O-[3-hydroxymyristoyl] N-acetylglucosamine deacetylase: lpxC (CFSAN002050_07115).
3. UDP-3-O-(3-hydroxytetradecanoyl)-D-glucosamine => UDP-2,3-bis(3-hydroxytetradecanoyl)glucosamine. UDP-3-O-(3-hydroxytetradecanoyl)-D-glucosamine + (3R)-3-Hydroxytetradecanoyl-[acyl-carrier protein] <=> UDP-2,3-bis(3-hydroxytetradecanoyl)glucosamine + Acyl-carrier protein (R04550, EC 2.3.1.191). Catalysed by UDP-3-O-[3-hydroxymyristoyl] glucosamine N-acyltransferase: lpxD (CFSAN002050_07670).
4. UDP-2,3-bis(3-hydroxytetradecanoyl)glucosamine => Lipid X. UDP-2,3-bis(3-hydroxytetradecanoyl)glucosamine + H2O <=> UMP + Lipid X (R04549, EC 3.6.1.54). Catalysed by UDP-2,3-diacylglucosamine hydrolase: CFSAN002050_09285.
5. UDP-2,3-bis(3-hydroxytetradecanoyl)glucosamine + Lipid X => Lipid A disaccharide. UDP-2,3-bis(3-hydroxytetradecanoyl)glucosamine + Lipid X <=> UDP + Lipid A disaccharide (R04606, EC 2.4.1.182). Catalysed by lipid-A-disaccharide synthase: lpxB (CFSAN002050_07685).
6. Lipid A disaccharide => 2,3,2'3'-Tetrakis(3-hydroxytetradecanoyl)-D-glucosaminyl-1,6-beta-D-glucosamine 1,4'-bisphosphate. ATP + Lipid A disaccharide <=> ADP + 2,3,2'3'-Tetrakis(3-hydroxytetradecanoyl)-D-glucosaminyl-1,6-beta-D-glucosamine 1,4'-bisphosphate (R04657, EC 2.7.1.130). Catalysed by tetraacyldisaccharide 4'-kinase: lpxK (CFSAN002050_11270).
7. 2,3,2'3'-Tetrakis(3-hydroxytetradecanoyl)-D-glucosaminyl-1,6-beta-D-glucosamine 1,4'-bisphosphate => 3-Deoxy-D-manno-octulosonyl-lipid IV(A). 2,3,2'3'-Tetrakis(3-hydroxytetradecanoyl)-D-glucosaminyl-1,6-beta-D-glucosamine 1,4'-bisphosphate + CMP-3-deoxy-D-manno-octulosonate <=> 3-Deoxy-D-manno-octulosonyl-lipid IV(A) + CMP (R04658, EC 2.4.99.12). Catalysed by 3-deoxy-D-manno-octulosonic-acid transferase: CFSAN002050_25590.
8. 3-Deoxy-D-manno-octulosonyl-lipid IV(A) => KDO2-lipid IVA. 3-Deoxy-D-manno-octulosonyl-lipid IV(A) + CMP-3-deoxy-D-manno-octulosonate <=> KDO2-lipid IVA + CMP (R05074, EC 2.4.99.13). Catalysed by 3-deoxy-D-manno-octulosonic-acid transferase: CFSAN002050_25590.
9. KDO2-lipid IVA => Lauroyl-KDO2-lipid IV(A). Dodecanoyl-[acyl-carrier protein] + KDO2-lipid IVA <=> Lauroyl-KDO2-lipid IV(A) + Acyl-carrier protein (R05146, EC 2.3.1.241). Catalysed by Kdo2-lipid IVA lauroyltransferase/acyltransferase: CFSAN002050_12165.
10. Lauroyl-KDO2-lipid IV(A) => KDO2-lipid A. Tetradecanoyl-[acp] + Lauroyl-KDO2-lipid IV(A) <=> KDO2-lipid A + Acyl-carrier protein (R05075, EC 2.3.1.243). Catalysed by lauroyl-Kdo2-lipid IVA myristoyltransferase: CFSAN002050_15915.

## Further reactions
- 1-Dephospho-KDO2-lipid A => 1-PEtN-KDO2-lipid A. Phosphatidylethanolamine + 1-Dephospho-KDO2-lipid A <=> Diacylglycerol + 1-PEtN-KDO2-lipid A (R12202, EC 2.7.8.43). Catalysed by lipid A ethanolaminephosphotransferase: CFSAN002050_00980, CFSAN002050_04715.
- 4'-Dephosphorylated 1-PEtN-KDO-lipid A => H. pylori KDO-lipid A. 4'-Dephosphorylated 1-PEtN-KDO-lipid A + H2O <=> H. pylori KDO-lipid A + (R)-3-(Tetradecanoyloxy)hexadecanoic acid (R12204, EC 3.1.1.-). Catalysed by lipid A 3-O-deacylase: CFSAN002050_13040.
- Undecaprenyl phosphate alpha-L-Ara4N + 2,3,2'3'-Tetrakis(3-hydroxytetradecanoyl)-D-glucosaminyl-1,6-beta-D-glucosamine 1,4'-bisphosphate => Lipid IIA. Undecaprenyl phosphate alpha-L-Ara4N + 2,3,2'3'-Tetrakis(3-hydroxytetradecanoyl)-D-glucosaminyl-1,6-beta-D-glucosamine 1,4'-bisphosphate <=> Lipid IIA + di-trans,poly-cis-Undecaprenyl phosphate (R09773, EC 2.4.2.43). Catalysed by 4-amino-4-deoxy-L-arabinose transferase: arnT (CFSAN002050_18430).
- Lipid IIA => Lipid IIB. Palmitoylphosphatidylcholine + Lipid IIA <=> 2-Acyl-sn-glycero-3-phosphocholine + Lipid IIB (R12206, EC 2.3.1.251). Catalysed by lipid IVA palmitoyltransferase: pagP (CFSAN002050_09750).
- 2,3,2'3'-Tetrakis(3-hydroxytetradecanoyl)-D-glucosaminyl-1,6-beta-D-glucosamine 1,4'-bisphosphate => Lipid IVB. Palmitoylphosphatidylcholine + 2,3,2'3'-Tetrakis(3-hydroxytetradecanoyl)-D-glucosaminyl-1,6-beta-D-glucosamine 1,4'-bisphosphate <=> 2-Acyl-sn-glycero-3-phosphocholine + Lipid IVB (R12187, EC 2.3.1.251). Catalysed by lipid IVA palmitoyltransferase: pagP.
- Lipid IVB => Deacyl-lipid IVB. Lipid IVB + H2O <=> Deacyl-lipid IVB + (R)-3-Hydroxymyristic acid (R12198, EC 3.1.1.-). Catalysed by lipid A 3-O-deacylase: CFSAN002050_18155.
- Undecaprenyl phosphate alpha-L-Ara4N + Lipid IVB => Lipid IIB. Undecaprenyl phosphate alpha-L-Ara4N + Lipid IVB <=> Lipid IIB + di-trans,poly-cis-Undecaprenyl phosphate (R12207, EC 2.4.2.43). Catalysed by 4-amino-4-deoxy-L-arabinose transferase: arnT.
- 2,3,2'3'-Tetrakis(3-hydroxytetradecanoyl)-D-glucosaminyl-1,6-beta-D-glucosamine 1,4'-bisphosphate => Deacyl-lipid IVA. 2,3,2'3'-Tetrakis(3-hydroxytetradecanoyl)-D-glucosaminyl-1,6-beta-D-glucosamine 1,4'-bisphosphate + H2O <=> Deacyl-lipid IVA + (R)-3-Hydroxymyristic acid (R12199, EC 3.1.1.-). Catalysed by lipid A 3-O-deacylase: CFSAN002050_18155.
- Deacyl-lipid IVA => Deacyl-lipid IVB. Palmitoylphosphatidylcholine + Deacyl-lipid IVA <=> 2-Acyl-sn-glycero-3-phosphocholine + Deacyl-lipid IVB (R12200, EC 2.3.1.251). Catalysed by lipid IVA palmitoyltransferase: pagP.
- KDO2-lipid IVA => (9Z)-Hexadec-9-enoyl-KDO2-lipid IV(A). Hexadecenoyl-[acyl-carrier protein] + KDO2-lipid IVA <=> (9Z)-Hexadec-9-enoyl-KDO2-lipid IV(A) + Acyl-carrier protein (R10906, EC 2.3.1.242). Catalysed by KDO2-lipid IV(A) palmitoleoyltransferase: CFSAN002050_18945.
- (9Z)-Hexadec-9-enoyl-KDO2-lipid IV(A) => Palmitoleoyl-myristoyl-KDO2-lipid A. Tetradecanoyl-[acp] + (9Z)-Hexadec-9-enoyl-KDO2-lipid IV(A) <=> Palmitoleoyl-myristoyl-KDO2-lipid A + Acyl-carrier protein (R12197, EC 2.3.1.243). Catalysed by lauroyl-Kdo2-lipid IVA myristoyltransferase: CFSAN002050_15915.
- Undecaprenyl phosphate alpha-L-Ara4N + KDO2-lipid A => alpha-Kdo-(2->4)-alpha-Kdo-(2->6)-[4-P-L-Ara4N]-lipid A. KDO2-lipid A + Undecaprenyl phosphate alpha-L-Ara4N <=> alpha-Kdo-(2->4)-alpha-Kdo-(2->6)-[4-P-L-Ara4N]-lipid A + di-trans,poly-cis-Undecaprenyl phosphate (R09781, EC 2.4.2.43). Catalysed by 4-amino-4-deoxy-L-arabinose transferase: arnT.
- KDO2-lipid A => KDO2-lipid A 1-diphosphate. di-trans,poly-cis-Undecaprenyl diphosphate + KDO2-lipid A <=> di-trans,poly-cis-Undecaprenyl phosphate + KDO2-lipid A 1-diphosphate (R11186, EC 2.7.4.29). Catalysed by Kdo2-lipid A phosphotransferase: CFSAN002050_18065.
- KDO2-lipid A => PEtN-KDO2-lipid A. Phosphatidylethanolamine + KDO2-lipid A <=> 1,2-Diacyl-sn-glycerol + PEtN-KDO2-lipid A (R11204, EC 2.7.8.42). Catalysed by KDO II ethanolaminephosphotransferase: CFSAN002050_25145.
- KDO2-lipid A => KDO2-lipid A 1-(2-aminoethyl diphosphate). Phosphatidylethanolamine + KDO2-lipid A <=> Diacylglycerol + KDO2-lipid A 1-(2-aminoethyl diphosphate) (R11555, EC 2.7.8.43). Catalysed by lipid A ethanolaminephosphotransferase: CFSAN002050_00980, CFSAN002050_04715.
- KDO2-lipid A 1-(2-aminoethyl diphosphate) => KDO2-lipid A 1,4'-bis(2-aminoethyl diphosphate). Phosphatidylethanolamine + KDO2-lipid A 1-(2-aminoethyl diphosphate) <=> Diacylglycerol + KDO2-lipid A 1,4'-bis(2-aminoethyl diphosphate) (R11557, EC 2.7.8.43). Catalysed by lipid A ethanolaminephosphotransferase: CFSAN002050_00980, CFSAN002050_04715.
- KDO2-lipid A => 3'-O-Deacylated KDO2-lipid A. KDO2-lipid A + H2O <=> 3'-O-Deacylated KDO2-lipid A + (R)-3-(Tetradecanoyloxy)tetradecanoic acid (R12196, EC 3.1.1.-). Catalysed by lipid A 3-O-deacylase: CFSAN002050_13040.
- KDO2-lipid A => (S)-2-Hydroxymyristate-modified lipid A. KDO2-lipid A + 2-Oxoglutarate + Oxygen <=> (S)-2-Hydroxymyristate-modified lipid A + Succinate + CO2 (R12210, EC 1.14.11.-). Catalysed by beta-hydroxylase: CFSAN002050_04675.
- KDO2-lipid A => C16-KDO2-lipid A. Palmitoylphosphatidylcholine + KDO2-lipid A <=> 2-Acyl-sn-glycero-3-phosphocholine + C16-KDO2-lipid A (R12211, EC 2.3.1.251). Catalysed by lipid IVA palmitoyltransferase: pagP.
- D-Arabinose 5-phosphate => 3-Deoxy-D-manno-octulosonate 8-phosphate. 3-Deoxy-D-manno-octulosonate 8-phosphate + Orthophosphate <=> Phosphoenolpyruvate + D-Arabinose 5-phosphate + H2O (R03254, EC 2.5.1.55). Catalysed by 2-dehydro-3-deoxyphosphooctonate aldolase (KDO 8-P synthase): CFSAN002050_15330.
- 3-Deoxy-D-manno-octulosonate 8-phosphate => 3-Deoxy-D-manno-octulosonate. 3-Deoxy-D-manno-octulosonate 8-phosphate + H2O <=> 3-Deoxy-D-manno-octulosonate + Orthophosphate (R03350, EC 3.1.3.45). Catalysed by 3-deoxy-D-manno-octulosonate 8-phosphate phosphatase (KDO 8-P phosphatase): CFSAN002050_23550.
- 3-Deoxy-D-manno-octulosonate => CMP-3-deoxy-D-manno-octulosonate. CTP + 3-Deoxy-D-manno-octulosonate <=> Diphosphate + CMP-3-deoxy-D-manno-octulosonate (R03351, EC 2.7.7.38). Catalysed by 3-deoxy-manno-octulosonate cytidylyltransferase (CMP-KDO synthetase): CFSAN002050_11285.
- Sedoheptulose 7-phosphate <=> D-glycero-beta-D-manno-Heptose 7-phosphate (R05645, EC 5.3.1.28). Catalysed by D-sedoheptulose 7-phosphate isomerase: gmhA (CFSAN002050_08150).
- D-glycero-beta-D-manno-Heptose 7-phosphate => D-glycero-beta-D-manno-Heptose 1,7-bisphosphate. ATP + D-glycero-beta-D-manno-Heptose 7-phosphate <=> ADP + D-glycero-beta-D-manno-Heptose 1,7-bisphosphate (R05646, EC 2.7.1.167). Catalysed by D-beta-D-heptose 7-phosphate kinase / D-beta-D-heptose 1-phosphate adenosyltransferase: CFSAN002050_22985.
- D-glycero-beta-D-manno-Heptose 1,7-bisphosphate => D-glycero-beta-D-manno-Heptose 1-phosphate. D-glycero-beta-D-manno-Heptose 1,7-bisphosphate + H2O <=> D-glycero-beta-D-manno-Heptose 1-phosphate + Orthophosphate (R05647, EC 3.1.3.82). Catalysed by D-glycero-D-manno-heptose 1,7-bisphosphate phosphatase: CFSAN002050_07780.
- D-glycero-beta-D-manno-Heptose 1-phosphate => ADP-D-glycero-beta-D-manno-heptose. ATP + D-glycero-beta-D-manno-Heptose 1-phosphate <=> Diphosphate + ADP-D-glycero-beta-D-manno-heptose (R05644, EC 2.7.7.70). Catalysed by D-beta-D-heptose 7-phosphate kinase / D-beta-D-heptose 1-phosphate adenosyltransferase: CFSAN002050_22985.
- ADP-D-glycero-beta-D-manno-heptose <=> ADP-L-glycero-beta-D-manno-heptose (R05176, EC 5.1.3.20). Catalysed by ADP-L-glycero-D-manno-heptose 6-epimerase: rfaD (CFSAN002050_25520).
- Sedoheptulose 7-phosphate <=> D-glycero-alpha-D-manno-Heptose 7-phosphate (R09769, EC 5.3.1.28). Catalysed by D-sedoheptulose 7-phosphate isomerase: gmhA.
- D-glycero-alpha-D-manno-Heptose 1,7-bisphosphate => D-glycero-alpha-D-manno-Heptose 1-phosphate. D-glycero-alpha-D-manno-Heptose 1,7-bisphosphate + H2O <=> D-glycero-alpha-D-manno-Heptose 1-phosphate + Orthophosphate (R09771, EC 3.1.3.83). Catalysed by D-glycero-D-manno-heptose 1,7-bisphosphate phosphatase: CFSAN002050_07780.
- Octadecanoyl-[acyl-carrier protein] + H. pylori KDO2-lipid IVA <=> Stearoyl-KDO2-lipid IVA + Acyl-carrier protein (R12193, EC 2.3.1.-). Catalysed by Kdo2-lipid IVA lauroyltransferase/acyltransferase: CFSAN002050_12165.
- D-Arabinose 5-phosphate <=> D-Ribulose 5-phosphate (R01530, EC 5.3.1.13). Catalysed by arabinose-5-phosphate isomerase: CFSAN002050_23545.
- 3-Deoxy-D-manno-octulosonyl-lipid IV(A) + CMP-3-deoxy-D-manno-octulosonate <=> Di[3-deoxy-D-manno-octulosonyl]-lipid IV(A) + CMP (R06285, EC 2.4.99.13). Catalysed by 3-deoxy-D-manno-octulosonic-acid transferase: CFSAN002050_25590.

## Other genes on the map
- CFSAN002050_25530: ADP-heptose:LPS heptosyl transferase [K02841; EC 2.4.99.23]
- CFSAN002050_25525: ADP-heptose:LPS heptosyl transferase [K02843; EC 2.4.99.24]
- CFSAN002050_25575: lipopolysaccharide core heptose(I) kinase RfaP [K02848; EC 2.7.1.235]
- CFSAN002050_03430: membrane protein [K19353; EC 2.7.8.-]
- CFSAN002050_25585: lipopolysaccharide core heptosyltransferase RfaQ [K02849; EC 2.4.99.25]
- CFSAN002050_25505: glycosyl transferase [K19354; EC 2.4.1.-]
- CFSAN002050_25550: hypothetical protein [K02850; EC 2.7.1.-]
- CFSAN002050_25545: lipopolysaccharide core biosynthesis protein [K12981; EC 2.4.99.-]
- CFSAN002050_25580: glucosyltransferase [K02844; EC 2.4.1.-]
- CFSAN002050_25565: UDP-D-galactose:(glucosyl)lipopolysaccharide-1,6-D-galactosyltransferase [K02840; EC 2.4.1.-]
- CFSAN002050_25540: lipopolysaccharide 1,2-N-acetylglucosaminetransferase [K03280; EC 2.4.1.56]
- CFSAN002050_25560: lipopolysaccharide 1,3-galactosyltransferase [K03278; EC 2.4.1.44]
- CFSAN002050_25555: lipopolysaccharide 1,2-glucosyltransferase [K03279; EC 2.4.1.58]
- CFSAN002050_25535: ligase [K02847; EC 2.4.99.26]

## Modules complete in this genome
- KDO2-lipid A biosynthesis, Raetz pathway, LpxL-LpxM type (M00060)
